Tyrosine, Tryptophan, and Phenylalanine Metabolism in Shigella flexneri 2a (genome 42897.88)
Subsystem of BiGGr 42897_88, a genome-scale metabolic model of Shigella flexneri 2a (genome 42897.88). It holds 24 reactions and 24 genes.
The model file names no subsystems; reactions are grouped by the subsystem or pathway that their identifiers have in BiGG, VMH, KEGG or MetaCyc, so a group may be only a fragment of its pathway.

1. 3-deoxy-D-arabino-heptulosonate 7-phosphate synthetase (DDPA), EC 2.5.1.54
   D-erythrose 4-phosphate(2-) + H2O + phosphonatoenolpyruvate -> 7-phospho-2-dehydro-3-deoxy-D-arabino-heptonate + phosphate  (cytosol)
   Genes: KCNLKOCK_00361 or KCNLKOCK_02784 or KCNLKOCK_01630
   Rhea 14717

2. 3-dehydroquinate synthase (DHQS), EC 4.2.3.4
   7-phospho-2-dehydro-3-deoxy-D-arabino-heptonate -> 3-dehydroquinate + phosphate  (cytosol)
   Genes: KCNLKOCK_04508
   Rhea 21968

3. 3-dehydroquinate dehydratase, irreversible (DHQTi), EC 4.2.1.10
   3-dehydroquinate -> 3-dehydroshikimate + H2O  (cytosol)
   Genes: KCNLKOCK_01407
   Rhea 21096

4. shikimate dehydrogenase (SHK3Dr), EC 1.1.1.25, 1.1.1.282
   3-dehydroshikimate + hydron + NADPH(4-) <-> NADP(3-) + shikimate  (cytosol)
   Genes: KCNLKOCK_04603 or KCNLKOCK_01408
   Rhea 17737

5. Quinate dehydrogenase (NADP) (QUINDHyi)
   NADP(3-) + (-)-quinic acid -> 3-dehydroquinate + 2 hydron + NADPH(4-)  (cytosol)
   Genes: KCNLKOCK_01408
   Rhea 18425

6. indole-3-glycerol-phosphate synthase (IGPS), EC 4.1.1.48
   1-(2-carboxylatophenylamino)-1-deoxy-D-ribulose 5-phosphate(3-) + hydron -> (1S,2R)-1-C-(indol-3-yl)glycerol 3-phosphate(2-) + CO2 + H2O  (cytosol)
   Genes: KCNLKOCK_01924
   Rhea 23476

7. tryptophan synthase (indoleglycerol phosphate) (TRPS3), EC 4.1.2.8, 4.2.1.20
   (1S,2R)-1-C-(indol-3-yl)glycerol 3-phosphate(2-) -> glyceraldehyde 3-phosphate(2-) + 3H-indole  (cytosol)
   Genes: KCNLKOCK_01926 and KCNLKOCK_01925

8. Tryptophanase (L-tryptophan) (TRPAS2), EC 4.1.99.1
   H2O + L-tryptophan zwitterion <-> 3H-indole + ammonium + pyruvate  (cytosol)
   Genes: KCNLKOCK_04162

9. tryptophan synthase (indole) (TRPS2), EC 4.2.1.122, 4.2.1.20
   3H-indole + L-serine -> H2O + L-tryptophan zwitterion  (cytosol)
   Genes: KCNLKOCK_01926 and KCNLKOCK_01925

10. tryptophan synthase (indoleglycerol phosphate) (TRPS1), EC 4.2.1.20
   (1S,2R)-1-C-(indol-3-yl)glycerol 3-phosphate(2-) + L-serine -> glyceraldehyde 3-phosphate(2-) + H2O + L-tryptophan zwitterion  (cytosol)
   Genes: KCNLKOCK_01926 and KCNLKOCK_01925

11. prephenate dehydratase (PPNDH), EC 4.2.1.51, 4.2.1.91
   hydron + prephenate(2-) -> CO2 + H2O + keto-phenylpyruvate  (cytosol)
   Genes: KCNLKOCK_00363

12. phenylalanine transaminase (PHETA1), EC 2.6.1.1, 2.6.1.5, 2.6.1.57
   2-oxoglutarate(2-) + L-phenylalanine zwitterion <-> L-glutamate(1-) + keto-phenylpyruvate  (cytosol)
   Genes: KCNLKOCK_03690 or KCNLKOCK_02358 or KCNLKOCK_04042
   Rhea 25152

13. tyrosine transaminase (TYRTA), EC 2.6.1.1, 2.6.1.5, 2.6.1.57
   2-oxoglutarate(2-) + L-tyrosine <-> 3-(4-hydroxyphenyl)pyruvate + L-glutamate(1-)  (cytosol)
   Genes: KCNLKOCK_03690 or KCNLKOCK_02358 or KCNLKOCK_04042
   Rhea 15093

14. shikimate kinase (SHKK), EC 2.7.1.71
   ATP(4-) + shikimate -> ADP(3-) + hydron + 3-phosphonatoshikimate(3-)  (cytosol)
   Genes: KCNLKOCK_04507 or KCNLKOCK_03025
   Rhea 13121

15. 3-phosphoshikimate 1-carboxyvinyltransferase (PSCVT), EC 2.5.1.19
   phosphonatoenolpyruvate + 3-phosphonatoshikimate(3-) <-> 5-O-(1-carboxylatovinyl)-3-phosphonatoshikimate + phosphate  (cytosol)
   Genes: KCNLKOCK_02382
   Rhea 21256

16. chorismate synthase (CHORS), EC 4.2.3.5
   5-O-(1-carboxylatovinyl)-3-phosphonatoshikimate -> chorismate(2-) + phosphate  (cytosol)
   Genes: KCNLKOCK_00643
   Rhea 21020

17. anthranilate synthase (ANS), EC 4.1.3.27
   chorismate(2-) + L-glutamine -> anthranilate + L-glutamate(1-) + hydron + pyruvate  (cytosol)
   Genes: KCNLKOCK_01923 and KCNLKOCK_01922
   Rhea 21732

18. anthranilate phosphoribosyltransferase (ANPRT), EC 2.4.2.18
   anthranilate + 5-O-phosphonato-alpha-D-ribofuranosyl diphosphate(5-) -> diphosphate(3-) + N-(5-phosphonato-beta-D-ribosyl)anthranilate  (cytosol)
   Genes: KCNLKOCK_01923
   Rhea 11768

19. phosphoribosylanthranilate isomerase (irreversible) (PRAIi), EC 5.3.1.24
   N-(5-phosphonato-beta-D-ribosyl)anthranilate -> 1-(2-carboxylatophenylamino)-1-deoxy-D-ribulose 5-phosphate(3-)  (cytosol)
   Genes: KCNLKOCK_01924
   Rhea 21540

20. acetyl-CoA:anthranilate acetyltransferase (ACANTHAT)
   acetyl-CoA(4-) + anthranilate -> N-acetylanthranilate + coenzyme A(4-)  (cytosol)
   Genes: GAP
   Rhea 28550

21. chorismate mutase (CHORM), EC 5.4.99.5
   chorismate(2-) -> prephenate(2-)  (cytosol)
   Genes: KCNLKOCK_00363 or KCNLKOCK_00362

22. prephenate dehydrogenase (PPND), EC 1.3.1.12
   NAD(1-) + prephenate(2-) -> 3-(4-hydroxyphenyl)pyruvate + CO2 + NADH(2-)  (cytosol)
   Genes: KCNLKOCK_00362

23. phospho-L-tyrosine phosphatase (periplasmic) (TYRPpp)
   H2O + O(4)-phosphonatotyrosine(2-) -> phosphate + L-tyrosine  (periplasm)
   Genes: KCNLKOCK_03692

24. Quinate dehydrogenase (QUINDH), EC 1.1.1.24, 1.1.1.282
   NAD(1-) + (-)-quinic acid -> 3-dehydroquinate + 2 hydron + NADH(2-)  (cytosol)
   Genes: KCNLKOCK_01408
   Rhea 22364

Genes: KCNLKOCK_04603, KCNLKOCK_01408, KCNLKOCK_04162, KCNLKOCK_01926, KCNLKOCK_01925, KCNLKOCK_02382, KCNLKOCK_01923, KCNLKOCK_01922, KCNLKOCK_00363, KCNLKOCK_00362, KCNLKOCK_00643, KCNLKOCK_01924, KCNLKOCK_01407, KCNLKOCK_00361, KCNLKOCK_02784, KCNLKOCK_01630, KCNLKOCK_03690, KCNLKOCK_02358, KCNLKOCK_04042, KCNLKOCK_03692, KCNLKOCK_04507, KCNLKOCK_03025, KCNLKOCK_04508, GAP